One subsystem of 2751_or_mb1_mdr_rdr_dp_mb2_lib_bz_fix (JorgeAEP/JorgeEspejel_MasterThesis), a genome-scale metabolic model of an organism or community that the file does not name: 12 reactions and 17 genes.
The model file names no subsystems; reactions are grouped by the subsystem or pathway that their identifiers have in BiGG, VMH, KEGG or MetaCyc, so a group may be only a fragment of its pathway.

1. Alkaline phosphatase (Dihydroneopterin)
   2-Amino-4-hydroxy-6-(erythro-1,2,3-trihydroxypropyl)dihydropteridine triphosphate + 3 H2O => Dihydroneopterin + 2 H+ + 3 Phosphate  (cytosol)
   Genes: MPMADM_04291

2. 6-hydroxymethyl-dihydropterin pyrophosphokinase
   6-hydroxymethyl dihydropterin + ATP => 6-hydroxymethyl-dihydropterin pyrophosphate + AMP + H+  (cytosol)
   Genes: MPMADM_00404

3. Lipoate-ATP adenylate transferase
   ATP + H+ + Lipoate => Lipoyl-AMP + Diphosphate  (cytosol)
   Genes: MPMADM_05187

4. NAD kinase
   ATP + NAD+ => ADP + NADP+ + H+  (cytosol)
   Genes: MPMADM_00993

5. Pyridoxal kinase
   ATP + Pyridoxal => ADP + Pyridoxal 5'-phosphate + H+  (cytosol)

6. Riboflavin synthase
   4-(1-D-Ribitylamino)-5-aminouracil + 3,4-dihydroxy-2-butanone 4-phosphate => 6,7-Dimethyl-8-(1-D-ribityl)lumazine + 2 H2O + Phosphate  (cytosol)
   Genes: MPMADM_04502

7. Staphyloferrin A Mediated Iron Acquisition
   Iron (Fe3+) + Staphyloferrin A <=> Iron bound extracellular staphyloferrin A  (extracellular space)
   Genes: MPMADM_04277

8. Staphyloferrin B Mediated Iron Acquisition
   Iron (Fe3+) + Staphyloferrin B <=> Iron bound extracellular staphyloferrin B  (extracellular space)
   Genes: MPMADM_04277

9. Hydrogen peroxide reductase (thioredoxin), EC 1.11.1.15, 1.11.1.16
   Hydrogen peroxide + Reduced thioredoxin => 2 H2O + Oxidized thioredoxin  (cytosol)
   Genes: MPMADM_00062 or MPMADM_01422 or MPMADM_05566 or (MPMADM_00062 and MPMADM_01422) or (MPMADM_01064 and MPMADM_05573) or (MPMADM_01422 and MPMADM_05566) or (MPMADM_03779 and MPMADM_04467)
   MetaNetX MNXR104815

10. Glycine-cleavage complex
   GcvH N6-(lipoyl)lysine + Glycine + H+ => CO2 + S-Aminomethyldihydrolipoylprotein (gcvH)  (cytosol)
   Genes: MPMADM_00791 and MPMADM_01310 and MPMADM_01311

11. Glycine cleavage complex
   S-Aminomethyldihydrolipoylprotein (gcvH) + 5,6,7,8-Tetrahydrofolate => Dihydrolipolprotein (gcvH) + 5,10-Methylenetetrahydrofolate + Ammonium  (cytosol)
   Genes: MPMADM_00791 and MPMADM_01309

12. Glycine-cleavage complex
   Dihydrolipolprotein (gcvH) + NAD+ <=> GcvH N6-(lipoyl)lysine + H+ + NADH  (cytosol)
   Genes: MPMADM_00791

Subsystem: Cofactor and Prosthetic Group Metabolism